One subsystem of Neisseria gonorrhoeae FA 1090 (ModelSEED/ProjectNotebooks), a genome-scale metabolic model of Neisseria gonorrhoeae FA 1090: 12 reactions and 10 genes.
The model file names no subsystems; reactions are grouped by the subsystem or pathway that their identifiers have in BiGG, VMH, KEGG or MetaCyc, so a group may be only a fragment of its pathway.

1. (S)-4-Amino-5-oxopentanoate 4,5-aminomutase, EC 5.4.3.8
   5-Aminolevulinate <=> L-Glutamate1-semialdehyde  (cytosol)
   Genes: peg_651

2. L-glutamate-semialdehyde: NADP+, EC 1.2.1.70
   L-Glutamyl-tRNA-Glu + NADPH + H+ <=> tRNA-Glu + NADP + L-Glutamate1-semialdehyde  (cytosol)
   Genes: peg_61

3. L-Glutamate:tRNA(Glu) ligase (AMP-forming), EC 6.1.1.17, 6.1.1.24
   L-Glutamate + H+ + tRNA-Glu + ATP => L-Glutamyl-tRNA-Glu + PPi + AMP  (cytosol)
   Genes: peg_1742

4. 5-Aminolevulinate hydro-lyase(adding 5-aminolevulinate and, EC 4.2.1.24
   2 5-Aminolevulinate => H+ + 2 H2O + Porphobilinogen  (cytosol)
   Genes: peg_730

5. Porphobilinogen ammonia-lyase (polymerizing), EC 2.5.1.61, 4.3.1.8
   H2O + 4 Porphobilinogen => 4 NH3 + Hydroxymethylbilane  (cytosol)
   Genes: peg_17

6. Hydroxymethylbilane hydro-lyase(cyclizing), EC 4.2.1.75
   Hydroxymethylbilane <=> H2O + UroporphyrinogenIII  (cytosol)
   Genes: peg_660

7. Uroporphyrinogen-III carboxy-lyase, EC 4.1.1.37
   4 H+ + UroporphyrinogenIII <=> 4 CO2 + CoproporphyrinogenIII  (cytosol)
   Genes: peg_663

8. coproporphyrinogen-III:S-adenosyl-L-methionine, EC 1.3.98.3, 1.3.99.22
   CoproporphyrinogenIII + 2 S-Adenosyl-L-methionine <=> 2 5'-Deoxyadenosine + 2 CO2 + ProtoporphyrinogenIX + 2 L-Methionine  (cytosol)
   Genes: peg_1654

9. Coproporphyrinogen:oxygen oxidoreductase(decarboxylating), EC 1.3.3.3
   CoproporphyrinogenIII + 2 H+ + O2 <=> 2 CO2 + 2 H2O + ProtoporphyrinogenIX  (cytosol)
   Genes: GAP

10. Protoporphyrinogen-IX:oxygen oxidoreductase, EC 1.3.3.4
   2 ProtoporphyrinogenIX + 3 O2 <=> 6 H2O + 2 Protoporphyrin  (cytosol)
   Genes: GAP

11. Protoporphyrin ferro-lyase, EC 4.99.1.1
   Protoporphyrin + Fe2+ <=> Heme + 2 H+  (cytosol)
   Genes: peg_530

12. Uroporphyrinogen I carboxy-lyase, EC 4.1.1.37
   UroporphyrinogenI + 4 H+ <=> 4 CO2 + CoproporphyrinogenI  (cytosol)
   Genes: peg_663

Subsystem: Porphyrin and chlorophyll metabolism